AGORA 1.03 Clostridium sp M62/1: Alanine and aspartate metabolism
Organism: Clostridium sp M62/1
9 reactions and 17 genes.

- L-alanine <=> D-alanine in the cytosol. Alanine Racemase (EC 5.1.1.1), encoded by 411486.3.peg.2866.
- 2 D-alanine + ATP => ADP + D-Alanyl-D-alanine + H+ + phosphate in the cytosol. D-alanine--D-alanine ligase (EC 6.3.2.4), encoded by 411486.3.peg.707.
- N(omega)-(L-Arginino)succinate <=> L-argininium(1+) + Fumarate in the cytosol. Argininosuccinate Lyase (EC 4.3.2.1), encoded by 411486.3.peg.1061 and 411486.3.peg.1062.
- L-aspartate(1-) + ATP + L-citrulline <=> AMP + N(omega)-(L-Arginino)succinate + H+ + Diphosphate in the cytosol. argininosuccinate synthase, reversible, encoded by 411486.3.peg.2634.
- L-aspartate(1-) + ATP + L-glutamine + H2O => AMP + L-asparagine + L-glutamate(1-) + H+ + Diphosphate in the cytosol. Asparagine Synthase (Glutamine-Hydrolysing) (EC 6.3.5.4), encoded by 411486.3.peg.1955 or 411486.3.peg.2527.
- L-asparagine + H2O => L-aspartate(1-) + Ammonium in the cytosol. L-Asparagine Amidohydrolase / Cyanoamino Acid Metabolism / Nitrogen Metabolism Ec:3.5.1.1 Ec:3.5.1.38, encoded by 411486.3.peg.596.
- L-aspartate(1-) + ATP + Ammonium => AMP + L-asparagine + H+ + Diphosphate in the cytosol. asparagine synthetase (EC 6.3.1.1, 6.3.5.4), encoded by 411486.3.peg.2828.
- L-aspartate(1-) => Fumarate + Ammonium in the cytosol. L-aspartase (EC 4.3.1.1), encoded by 411486.3.peg.3001 or 411486.3.peg.3232.
- 2-Oxoglutarate + L-aspartate(1-) <=> L-glutamate(1-) + Oxaloacetate in the cytosol. Aspartate Transaminase (EC 2.6.1.1), encoded by 411486.3.peg.1036 or 411486.3.peg.2129 or 411486.3.peg.2357 or 411486.3.peg.3099 or 411486.3.peg.3308 or 411486.3.peg.671.

Genes: 411486.3.peg.707, 411486.3.peg.2866, 411486.3.peg.1061, 411486.3.peg.1062, 411486.3.peg.2634, 411486.3.peg.1955, 411486.3.peg.2527, 411486.3.peg.2828, 411486.3.peg.3001, 411486.3.peg.3232, 411486.3.peg.1036, 411486.3.peg.2129, 411486.3.peg.2357, 411486.3.peg.3099, 411486.3.peg.3308, 411486.3.peg.671, 411486.3.peg.596